Triacylglycerol Degradation TG(18:2(9Z,12Z)/16:0/20:1(11Z)) (SMP0013052, PW013916)

Organism: Arabidopsis thaliana
Category: Metabolite Pathway / Metabolic

Description
In higher plants, the primary seed storage reserve is triacylglycerol rather than carbohydrates. Thus, triacylglycerol degradation is an important pathway from which plants obtain energy for growth. First, triacylglycerol lipase, an enzyme localized to the oil body (storage vacuole) membrane, catalyzes the conversion of a triglyceride into a 1,2-diglyceride. Second, the predicted enzyme diglyceride lipase (coloured orange in the image) is theorized to catalyze the conversion of a 1,2-diglyceride iinto a 2-acylglycerol. Third, a 2-acylglycerol is spontaneously converted into a 1-monoglyceride. Fourth, acylhydrolase catalyzes the conversion of a 1-monoglyceride into glycerol. Fifth, glycerol kinase catalyzes the conversion of glycerol into glycerol 3-phosphate. Sixth, glycerol-3-phosphate dehydrogenase (coloured dark green in the image), localized to the mitochondrial inner membrane, catalyzes the conversion of glycerol 3-phosphate into glycerone phosphate.

Reactions
1. Water + TG(18:2(9Z,12Z)/16:0/20:1(11Z)) => Hydrogen Ion + DG(18:2(9Z,12Z)/16:0/0:0) + 11Z-Eicosenoic acid; enzyme: triacylglycerol lipase (SDP1); EC 3.1.1.3
2. Water + DG(18:2(9Z,12Z)/16:0/0:0) => Linoleic acid + Hydrogen Ion + MG(0:0/16:0/0:0); enzyme: diglyceride lipase (?); EC 3.1.1.34/3.1.1.79
3. MG(0:0/16:0/0:0) => MG(16:0/0:0/0:0); spontaneous
4. Water + MG(16:0/0:0/0:0) => Glycerol + Palmitic acid + Hydrogen Ion; enzyme: acylhydrolase (DSEL); EC 3.1.1.23
5. Glycerol + Adenosine triphosphate <=> Adenosine diphosphate + Hydrogen Ion + Glycerol 3-phosphate; enzyme: glycerol kinase (NHO1); EC 2.7.1.30
6. Transport: Glycerol 3-phosphate [Cytosol] => Glycerol 3-phosphate [Mitochondrial Inner Membrane]; transporter: glycerol 3-phosphate transporter (?)
7. Glycerol 3-phosphate + an electron-transfer quinone => Glycerone phosphate + electron-transfer quinol; enzyme: glycerol-3-phosphate dehydrogenase (SDP6); EC 1.1.5.3

Linked pathways
diacylglycerol and triacylglycerol biosynthesis via TG(18:2(9Z,12Z)/16:0/20:1(11Z))

Proteins
glycerol kinase (NHO1, Q9M8L4); acylhydrolase (DSEL, O49523); glycerol 3-phosphate transporter (?, Z0Z000); glycerol-3-phosphate dehydrogenase (SDP6, Q9SS48); diglyceride lipase (?, Z0Z000); triacylglycerol lipase (SDP1, Q9LZA6)

Metabolites
11Z-Eicosenoic acid; Adenosine diphosphate; Adenosine triphosphate; DG(18:2(9Z,12Z)/16:0/0:0); Glycerol; Glycerol 3-phosphate; Glycerone phosphate; Hydrogen Ion; Linoleic acid; MG(0:0/16:0/0:0); MG(16:0/0:0/0:0); Palmitic acid; TG(18:2(9Z,12Z)/16:0/20:1(11Z)); Water; an electron-transfer quinone; electron-transfer quinol

References
PMID 22303259, PMID 21477884, PMID 14756771, PMID 12586344, PMID 11130712, PMID 27862469, PMID 11130713